One subsystem of 1496.6008.PATRIC.KEGGprot.bhi (csbl/cdifficile_diet_interactions), a genome-scale metabolic model of an organism or community that the file does not name: 17 reactions and 18 genes.
The model file names no subsystems; reactions are grouped by the subsystem or pathway that their identifiers have in BiGG, VMH, KEGG or MetaCyc, so a group may be only a fragment of its pathway.
Gene identifiers with a prefix, such as bhu:bhn_I2652, appear to be sequence matches in KEGG and can belong to other species.

- Deamido-NAD + H2O <-> Nicotinate ribonucleotide + AMP + 2 H+ in the cytosol. Deamino-NAD+ nucleotidohydrolase (EC 3.6.1.22, 3.6.1.9), encoded by bhu:bhn_I2652.
- H2O + Nicotinate ribonucleotide -> Nicotinate D-ribonucleoside + Phosphate in the cytosol. Nicotinate D-ribonucleotide phosphohydrolase (EC 3.1.3.5), encoded by cdf:CD630_25370 or tco:Theco_1499 or caqu:CAQU_08040.
- Nicotinate D-ribonucleoside + Phosphate <-> H+ + Niacin + Ribose 1-phosphate in the cytosol. Nicotinate D-ribonucleoside:orthophosphate ribosyltransferase (EC 2.4.2.1), encoded by ols:Olsu_1422 or cdc:CD196_1084.
- PPi + Nicotinate ribonucleotide <-> Niacin + PRPP in the cytosol. Nicotinate Phosphoribosyltransferase (EC 2.4.2.11), encoded by cdf:CD630_35430 or aaxa:NCTC10138_01451.
- Nicotinamide + H2O <-> NH3 + Niacin in the cytosol. Nicotinamidase (EC 3.5.1.19, 3.5.1.4), encoded by fia:NA23_04480.
- H2O + NADP + Niacin <-> 6-Hydroxynicotinate + NADPH + H+ in the cytosol. nicotinate:NADP+ 6-oxidoreductase (hydroxylating) (EC 1.17.1.5), encoded by dor:Desor_1381.
- Phosphate + N-Ribosylnicotinamide <-> H+ + Nicotinamide + Ribose 1-phosphate in the cytosol. N-Ribosylnicotinamide:orthophosphate ribosyltransferase (EC 2.4.2.1), encoded by ols:Olsu_1422 or cdc:CD196_1084.
- H2O + Nicotinamide ribonucleotide <-> NH3 + Nicotinate ribonucleotide in the cytosol. Nicotinamide-D-ribonucleotide amidohydrolase (EC 3.5.1.42), encoded by cdf:CD630_14090.
- H2O + NAD -> Nicotinamide ribonucleotide + AMP + 2 H+ in the cytosol. NAD diphosphatase (EC 3.6.1.22, 3.6.1.9), encoded by bhu:bhn_I2652.
- H2O + Nicotinamide ribonucleotide <-> N-Ribosylnicotinamide + Phosphate in the cytosol. Nicotinamide ribonucleotide phosphohydrolase (EC 3.1.3.5), encoded by cdf:CD630_25370 or tco:Theco_1499 or caqu:CAQU_08040.
- ATP + N-Ribosylnicotinamide <-> ADP + H+ + Nicotinamide ribonucleotide in the cytosol. ATP:N-ribosylnicotinamide 5'-phosphotransferase (EC 2.7.1.22), encoded by smf:Smon_0517.
- H2O + N-Ribosylnicotinamide -> beta-D-Ribofuranose + H+ + Nicotinamide in the cytosol. N-ribosylnicotinamide ribohydrolase (EC 3.2.2.-, 3.2.2.1), encoded by cdf:CD630_16820.
- L-Aspartate + O2 -> H2O2 + Iminoaspartate in the cytosol. L-Aspartate Oxidase (EC 1.4.3.16), encoded by cdf:CD630_23710.
- Glycerone-phosphate + Iminoaspartate -> 2 H2O + Phosphate + H+ + Quinolinate in the cytosol. Quinolinate Synthase (EC 2.5.1.72), encoded by cdf:CD630_23720.
- Maleate + NH3 <-> Maleamate + H2O in the cytosol. Maleamate Amidohydrolase (EC 3.5.1.107), encoded by hdf:AArcSl_1053.
- ATP + NAD <-> NADP + ADP + H+ in the cytosol. Rxnbwi-19.X (EC 2.7.1.23), encoded by cdf:CD630_10490.
- ATP + NH3 + Deamido-NAD -> NAD + PPi + AMP + 2 H+ in the cytosol. Nad(+) Synthetase (EC 6.3.1.5, 6.3.5.1), encoded by cdf:CD630_07940.

Genes: bhu:bhn_I2652, cdf:CD630_23710, cdf:CD630_25370, tco:Theco_1499, caqu:CAQU_08040, hdf:AArcSl_1053, cdf:CD630_35430, aaxa:NCTC10138_01451, fia:NA23_04480, smf:Smon_0517, cdf:CD630_16820, dor:Desor_1381, cdf:CD630_23720, ols:Olsu_1422, cdc:CD196_1084, cdf:CD630_10490, cdf:CD630_07940, cdf:CD630_14090

Subsystem: Nicotinate and nicotinamide metabolism